AGORA2 Enterobacter aerogenes EA1509E: Reactions with no subsystem
Organism: Enterobacter aerogenes EA1509E
33 reactions and 23 genes.

- ADP [cytosol] + 4 H+ [periplasm] + phosphate [cytosol] → ATP [cytosol] + H2O [cytosol] + 3 H+ [cytosol]. ATP synthase (four protons for one ATP), periplasmatic, no gene assigned.
- 2 H+ [cytosol] + 0.5 O2 [cytosol] + Ubiquinol-8 [cytosol] → H2O [cytosol] + 2 H+ [periplasm] + Ubiquinone-8 [cytosol]. cytochrome oxidase bd (ubiquinol-8: 2 protons), periplasmatic, no gene assigned.
- Formate [cytosol] + 3 H+ [cytosol] + Ubiquinone-8 [cytosol] → CO2 [cytosol] + 2 H+ [periplasm] + Ubiquinol-8 [cytosol]. formate dehydrogenase (quinone-8: 2 protons), periplasmatic, no gene assigned.
- Reduced FMN + Isethionic acid + O2 → FMN + glycolaldehyde + H2O + H+ + Sulfite in the cytosol. FMNH2-dependent monooxygenase (EC 1.14.14.5), encoded by ssuD or EAEROS_RS08875 or WP_015366992.1 or EAEROS_RS11145. MetaNetX MNXR82815.
- Reduced FMN + methanesulfonate + O2 → formaldehyde + FMN + H2O + H+ + Sulfite in the cytosol. FMNH2-dependent monooxygenase (methanesulfonate) (EC 1.14.14.34, 1.14.14.5, 1.14.14.), encoded by EAEROS_RS11145 or WP_015366992.1 or EAEROS_RS08875 or ssuD. MetaNetX MNXR82816.
- ethanesulfonate + Reduced FMN + O2 → Acetaldehyde + FMN + H2O + H+ + Sulfite in the cytosol. FMNH2-dependent monooxygenase (ethanesulfonate), encoded by WP_015366992.1 or EAEROS_RS11145 or EAEROS_RS08875 or ssuD. MetaNetX MNXR82817.
- butanesulfonate + Reduced FMN + O2 → Butanal + FMN + H2O + H+ + Sulfite in the cytosol. FMNH2-dependent monooxygenase (butanesulfonate) (EC 1.14.14.5), encoded by EAEROS_RS08875 or ssuD or WP_015366992.1 or EAEROS_RS11145. MetaNetX MNXR82818.
- Reduced FMN + hexanesulfonate + O2 → FMN + H2O + H+ + hexanal + Sulfite in the cytosol. FMN-dependent monooxygenase (hexanesulfonate), encoded by EAEROS_RS11145 or WP_015366992.1 or EAEROS_RS08875 or ssuD. MetaNetX MNXR94327.
- Reduced FMN + O2 + sulfoacetate → FMN + glyoxylate + H2O + H+ + Sulfite in the cytosol. FMNH2-dependent monooxygenase (sulfoacetate), encoded by EAEROS_RS11145 or WP_015366992.1 or ssuD or EAEROS_RS08875. MetaNetX MNXR82820.
- 2 Fe2+ + H+ + NAD+ ⇌ 2 Fe3+ + NADH in the cytosol. Fe2 NAD oxidoreductase, encoded by EAEROS_RS11795. MetaNetX MNXR7459.
- 0.0030965 10-Formyltetrahydrofolate + 0.0030965 2-Demethylmenaquinone 8 + 0.0030965 5-Methyltetrahydrofolate + 0.0030965 acyl carrier protein + 0.025011 Peptidoglycan polymer (n subunits) + 0.0030965 Adenosylcobalamin + 0.42793 L-alanine + 0.0030965 S-Adenosyl-L-methionine + 0.2467 L-arginine + 0.20083 L-asparagine + 0.20083 L-aspartate + 40.1102 ATP + 0.0030965 calcium(2+) + 0.0030965 Chloride + 0.010648 cardiolipin (tetraoctadecanoyl, n-C18:0) + 0.010648 cardiolipin (14-methyl-hexadecanoyl, anteiso-C17) + 0.010648 cardiolipin (15-methyl-hexadecanoyl, iso-C17) + 0.0030965 CoA + 0.0030965 Co2+ + 0.025011 core oligosaccharide lipid A + 0.084104 CTP + 0.0030965 Cu2+ + 0.076147 L-cysteine + 0.01445 dATP + 0.01759 dCTP + 0.01759 dGTP + DNA replication + 0.02504 dTDP-L-rhamnose + 0.01445 dTTP + 0.0030965 FAD + 0.0030965 Fe2+ + 0.0030965 Fe3+ + 0.21909 L-glutamine + 0.21909 L-glutamate + 0.50987 Glycine + 0.0030965 Reduced glutathione + 0.13541 GTP + 35.5403 H2O + 0.079264 L-histidine + 0.2418 L-isoleucine + 0.0030965 potassium + 0.02504 KDO(2)-lipid IV(A) with laurate + 0.37539 L-leucine + 0.28544 L-lysine + 0.1278 L-methionine + 0.0030965 magnesium + 0.0030965 Mn2+ + 0.0030965 Menaquinone 8 + 0.0030965 NAD+ + 0.0030965 NADP+ + 0.010648 phosphatidylethanolamine (dioctadecanoyl, n-C18:0) + 0.010648 Phosphatidylethanolamine (14-methyl-hexadecanoyl, anteiso-C17) + 0.010648 Phosphatidylethanolamine (15-methyl-hexadecanoyl, iso-C17) + 0.010648 Phosphatidylglycerol (dioctadecanoyl, n-C18:0) + 0.010648 Phosphatidylglycerol (14-methyl-hexadecanoyl, anteiso-C17) + 0.010648 Phosphatidylglycerol (15-methyl-hexadecanoyl, iso-C17) + 0.15452 L-phenylalanine + 0.0030965 Protoheme + 0.18435 L-proline + Protein biosynthesis + 0.0030965 Putrescine + 0.0030965 Pyridoxal 5-phosphate + 0.0030965 Ubiquinone-8 + 0.0030965 Riboflavin + RNA transcription + 0.17946 L-serine + 0.0030965 Siroheme + 0.0030965 sulfate + 0.0030965 Spermidine + 0.0030965 5,6,7,8-Tetrahydrofolate + 0.0030965 Thiamine diphosphate + 0.21107 L-threonine + 0.047202 L-tryptophan + 0.12068 L-tyrosine + 0.025011 Undecaprenyl diphosphate + 0.090832 UTP + 0.35223 L-valine + 0.0030965 Zinc → 0.025011 Peptidoglycan polymer (n-1 subunits) + 40 ADP + 0.0030965 apoprotein + Produced biomass + 0.0030965 Cobinamide + 0.0030965 5,6-Dimethylbenzimidazole + 40 H+ + 39.9969 phosphate + 0.4846 Diphosphate in the cytosol. bio1, no gene assigned.
- H+ + NADH + Riboflavin → NAD+ + Reduced riboflavin in the cytosol. flavin reductase (NAD) (EC 1.5.1.36, 1.5.1.41), encoded by EAEROS_RS13290. MetaNetX MNXR82867.
- Reduced ferredoxin + NADP+ → Oxidized ferredoxin + H+ + NADPH in the cytosol. frdo (EC 1.18.1.2), encoded by fpr or EAEROS_RS19905 or WP_015367272.1.
- Hydrogen [cytosol] + 2 H+ [cytosol] + Ubiquinone-8 [cytosol] → 2 H+ [periplasm] + Ubiquinol-8 [cytosol]. hydrogenase (ubiquinone-8: 2 protons), periplasmatic, no gene assigned.
- H+ + NADH + Ubiquinone-8 → NAD+ + Ubiquinol-8 in the cytosol. NADH dehydrogenase (ubiquinone-8 ) (EC 1.6.5.3), encoded by EAEROS_RS13050 or WP_015367821.1 or I6L72_RS08725 or EAEROS_RS20575 or EAEROS_RS09775 or WP_015369268.1. MetaNetX MNXR83430.
- 4.5 H+ [cytosol] + NADH [cytosol] + Ubiquinone-8 [cytosol] → 3.5 H+ [periplasm] + NAD+ [cytosol] + Ubiquinol-8 [cytosol]. NADH dehydrogenase (ubiquinone-8 & 3.5 protons), periplasmatic, no gene assigned.
- 2 H+ [cytosol] + Nitrate [cytosol] + Ubiquinol-8 [cytosol] → H2O [cytosol] + 2 H+ [periplasm] + Nitrite [cytosol] + Ubiquinone-8 [cytosol]. Nitrate reductase (Ubiquinol-8), periplasmatic, no gene assigned.
- 5 H+ + 3 NADH + Nitrite → 2 H2O + 3 NAD+ + Ammonium in the cytosol. nitrite Reductase (NADH) (EC 1.7.1.15), encoded by 935296.3.1864_49.peg. MetaNetX MNXR83471.
- 5 H+ + 3 NADPH + Nitrite → 2 H2O + 3 NADP+ + Ammonium in the cytosol. Nitrite reductase (NADP) (EC 1.7.1.4), encoded by 935296.3.1864_49.peg. MetaNetX MNXR83472.
- Glycerol 3-phosphate + Chinone ⇌ Dihydroxyacetone phosphate + Hydroquinone in the cytosol. sn-glycerol 3-phosphate:quinone oxidoreductase, encoded by gpsA or WP_015369348.1.
- 4 H+ [cytosol] + Menaquinol 8 [cytosol] + 0.5 O2 [cytosol] → H2O [cytosol] + 4 H+ [periplasm] + Menaquinone 8 [cytosol]. Cytochrome oxidase, proton pump (Menaquinol), periplasmatic, no gene assigned.
- H+ + Menaquinone 8 + NADH → Menaquinol 8 + NAD+ in the cytosol. NADH dehydrogenase (menaquinone-8 & 0 protons) (EC 1.6.5.3), encoded by EAEROS_RS20575 or I6L72_RS08725 or EAEROS_RS09775 or WP_015367821.1 or EAEROS_RS13050 or WP_015369268.1. MetaNetX MNXR83428.
- 2 H+ [cytosol] + Menaquinol 8 [cytosol] + 0.5 O2 [cytosol] → H2O [cytosol] + 2 H+ [periplasm] + Menaquinone 8 [cytosol]. cytochrome oxidase bd (menaquinol-8: 2 protons), periplasmatic, no gene assigned.
- Dimethyl sulfoxide + Menaquinol 8 → Dimethyl sulfide + H2O + Menaquinone 8 in the cytosol. Dimethyl sulfoxide reductase (Menaquinol 8) (EC 1.8.5.3), encoded by (EAEROS_RS07785 or EAEROS_RS11315) and EAEROS_RS11325 and (EAEROS_RS11320 or EAEROS_RS07780). MetaNetX MNXR26703.
- Dimethyl sulfoxide [periplasm] + Menaquinol 8 [cytosol] → Dimethyl sulfide [periplasm] + H2O [periplasm] + Menaquinone 8 [cytosol]. Dimethyl sulfoxide reductase (Menaquinol), periplasmatic, no gene assigned.
- 2 H+ [cytosol] + Menaquinol 8 [cytosol] + Nitrate [cytosol] → H2O [cytosol] + 2 H+ [periplasm] + Menaquinone 8 [cytosol] + Nitrite [cytosol]. Nitrate reductase (Menaquinol-8), periplasmatic, no gene assigned.
- H+ + Menaquinol 8 + Trimethylamine N-oxide → H2O + Menaquinone 8 + trimethylamine in the cytosol. Trimethylamine N-oxide reductase (menaquinol 8) (EC 1.6.6.9), encoded by (EAEROS_RS07780 or EAEROS_RS11320) and EAEROS_RS11325 and (EAEROS_RS07785 or EAEROS_RS11315). MetaNetX MNXR26708.
- H+ [periplasm] + Menaquinol 8 [cytosol] + Trimethylamine N-oxide [periplasm] → H2O [periplasm] + Menaquinone 8 [cytosol] + trimethylamine [periplasm]. Trimethylamine N-oxide reductase menaquinol 8 (extracellular) irreversible, periplasmatic, no gene assigned.
- 2-Demethylmenaquinol 8 [cytosol] + H+ [periplasm] + Trimethylamine N-oxide [periplasm] ⇌ 2-Demethylmenaquinone 8 [cytosol] + H2O [periplasm] + trimethylamine [periplasm]. Trimethylamine N-oxide reductase demethylmenaquinol 8 (extracellular), periplasmatic, no gene assigned.
- 2-Demethylmenaquinone 8 + H+ + NADH → 2-Demethylmenaquinol 8 + NAD+ in the cytosol. NADH dehydrogenase (demethylmenaquinone-8 & 0 protons) (EC 1.6.5.3), encoded by WP_015369268.1 or I6L72_RS08725 or EAEROS_RS20575 or EAEROS_RS09775 or EAEROS_RS13050 or WP_015367821.1. MetaNetX MNXR26765.
- 2-Demethylmenaquinol 8 + Dimethyl sulfoxide → 2-Demethylmenaquinone 8 + Dimethyl sulfide + H2O in the cytosol. Dimethyl sulfoxide reductase (Demethylmenaquinol 8) (EC 1.8.5.3), encoded by EAEROS_RS11325 and (EAEROS_RS07780 or EAEROS_RS11320) and (EAEROS_RS11315 or EAEROS_RS07785). MetaNetX MNXR26772.
- 2-Demethylmenaquinol 8 [cytosol] + Dimethyl sulfoxide [periplasm] → 2-Demethylmenaquinone 8 [cytosol] + Dimethyl sulfide [periplasm] + H2O [periplasm]. Dimethyl sulfoxide reductase (2-demethylmenaquinone), periplasmatic, no gene assigned.
- 2-Demethylmenaquinol 8 + H+ + Trimethylamine N-oxide → 2-Demethylmenaquinone 8 + H2O + trimethylamine in the cytosol. Trimethylamine N-oxide reductase (demethylmenaquinol 8) (EC 1.6.6.9), encoded by (EAEROS_RS11315 or EAEROS_RS07785) and (EAEROS_RS11320 or EAEROS_RS07780) and EAEROS_RS11325. MetaNetX MNXR26771.

Genes: EAEROS_RS07785, EAEROS_RS11315, EAEROS_RS11325, EAEROS_RS11320, EAEROS_RS07780, ssuD, EAEROS_RS08875, WP_015366992.1, EAEROS_RS11145, EAEROS_RS11795, EAEROS_RS13290, fpr, EAEROS_RS19905, WP_015367272.1, EAEROS_RS20575, I6L72_RS08725, EAEROS_RS09775, WP_015367821.1, EAEROS_RS13050, WP_015369268.1, 935296.3.1864_49.peg, gpsA, WP_015369348.1